AGORA2 Escherichia coli TA206: Transport, periplasmatic (part 1 of 6)
Organism: Escherichia coli TA206
1135 reactions.

- 1,5-Diaminopentane [extracellular space] <=> 1,5-Diaminopentane [periplasm]. 1,5-Diaminopentane diffusion extracellular to periplasm, no gene assigned.
- 1,5-Diaminopentane [cytosol] + H+ [periplasm] + L-lysine [periplasm] <=> 1,5-Diaminopentane [periplasm] + H+ [cytosol] + L-lysine [cytosol]. Lysine/Cadaverine antiporter, periplasmatic, no gene assigned.
- H+ [periplasm] + L-lysine [periplasm] <=> H+ [cytosol] + L-lysine [cytosol]. L-lysine reversible transport via proton symport, periplasmatic, no gene assigned.
- H+ [periplasm] + L-lysine [cytosol] => H+ [cytosol] + L-lysine [periplasm]. L-lysine transport out via proton antiport (cytoplasm to extracellular), periplasmatic, no gene assigned.
- L-lysine [extracellular space] <=> L-lysine [periplasm]. L-lysine diffusion extracellular to periplasm, no gene assigned.
- 1,5-Diaminopentane [cytosol] => 1,5-Diaminopentane [periplasm]. 1,5-Diaminopentane (cadaverine) export, periplasmatic, no gene assigned.
- 1-hydroxy S-ibuprofen-glucuronide [extracellular space] <=> 1-hydroxy S-ibuprofen-glucuronide [periplasm]. 1-hydroxy S-ibuprofen-glucuronide diffusion extracellular to periplasm, no gene assigned.
- 1-hydroxy S-ibuprofen-glucuronide [periplasm] + H+ [periplasm] => 1-hydroxy S-ibuprofen-glucuronide [cytosol] + H+ [cytosol]. Glucuronate transport in via proton symport (in),1-hydroxy S-ibuprofen-glucuronide, periplasmatic, no gene assigned.
- 1-hydroxy S-ibuprofen [cytosol] => 1-hydroxy S-ibuprofen [periplasm]. beta-glucuronidase reaction product export,1-hydroxy S-ibuprofen, periplasmatic, no gene assigned.
- 1-hydroxy S-ibuprofen [extracellular space] <=> 1-hydroxy S-ibuprofen [periplasm]. 1-hydroxy S-ibuprofen diffusion extracellular to periplasm, no gene assigned.
- 1-OH-midazolam-glucuronide [extracellular space] <=> 1-OH-midazolam-glucuronide [periplasm]. 1-OH-midazolam-glucuronide diffusion extracellular to periplasm, no gene assigned.
- 1-OH-midazolam-glucuronide [periplasm] + H+ [periplasm] => 1-OH-midazolam-glucuronide [cytosol] + H+ [cytosol]. Glucuronate transport in via proton symport 1-OH-midazolam-glucuronide, periplasmatic, no gene assigned.
- 1-OH-midazolam [cytosol] => 1-OH-midazolam [periplasm]. beta-glucuronidase reaction product export 1-OH-midazolam, periplasmatic, no gene assigned.
- 1-OH-midazolam [extracellular space] <=> 1-OH-midazolam [periplasm]. 1-OH-midazolam diffusion extracellular to periplasm, no gene assigned.
- 2-Dehydro-3-deoxy-D-gluconate [extracellular space] <=> 2-Dehydro-3-deoxy-D-gluconate [periplasm]. 2-Dehydro-3-deoxy-D-gluconate diffusion extracellular to periplasm, no gene assigned.
- 2-Dehydro-3-deoxy-D-gluconate [periplasm] + H+ [periplasm] <=> 2-Dehydro-3-deoxy-D-gluconate [cytosol] + H+ [cytosol]. 2-dehydro-3-deoxy-D-gluconate transport via proton symport, reversible, periplasmatic, no gene assigned.
- 2-Demethylmenaquinone 8 [extracellular space] <=> 2-Demethylmenaquinone 8 [periplasm]. 2-Demethylmenaquinone 8 diffusion extracellular to periplasm, no gene assigned.
- 2-Demethylmenaquinone 8 [periplasm] + ATP [cytosol] + H2O [cytosol] => 2-Demethylmenaquinone 8 [cytosol] + ADP [cytosol] + H+ [cytosol] + phosphate [cytosol]. 2-Demethylmenaquinone 8 uptake via ABC transporter, periplasmatic, no gene assigned.
- 2-hydroxy-atorvastatin-acyl-glucuronide [extracellular space] <=> 2-hydroxy-atorvastatin-acyl-glucuronide [periplasm]. 2-hydroxy-atorvastatin-acyl-glucuronide diffusion extracellular to periplasm, no gene assigned.
- 2-hydroxy-atorvastatin-acyl-glucuronide [periplasm] + H+ [periplasm] => 2-hydroxy-atorvastatin-acyl-glucuronide [cytosol] + H+ [cytosol]. Glucuronate transport in via proton symport 2-hydroxy-atorvastatin-acyl-glucuronide, periplasmatic, no gene assigned.
- 2-hydroxy-atorvastatin-acid / ortho-hydroxy-atorvastatin acid [cytosol] => 2-hydroxy-atorvastatin-acid / ortho-hydroxy-atorvastatin acid [periplasm]. beta-glucuronidase reaction product export 2-hydroxy-atorvastatin-acid / ortho-hydroxy-atorvastatin acid, periplasmatic, no gene assigned.
- 2-hydroxy-atorvastatin-acid / ortho-hydroxy-atorvastatin acid [extracellular space] <=> 2-hydroxy-atorvastatin-acid / ortho-hydroxy-atorvastatin acid [periplasm]. 2-hydroxy-atorvastatin-acid / ortho-hydroxy-atorvastatin acid diffusion extracellular to periplasm, no gene assigned.
- 2-hydroxy-atorvastatin-lactone-glucuronide [extracellular space] <=> 2-hydroxy-atorvastatin-lactone-glucuronide [periplasm]. 2-hydroxy-atorvastatin-lactone-glucuronide diffusion extracellular to periplasm, no gene assigned.
- 2-hydroxy-atorvastatin-lactone-glucuronide [periplasm] + H+ [periplasm] => 2-hydroxy-atorvastatin-lactone-glucuronide [cytosol] + H+ [cytosol]. Glucuronate transport in via proton symport 2-hydroxy-atorvastatin-lactone-glucuronide, periplasmatic, no gene assigned.
- 2-hydroxy-atorvastatin-lactone / ortho-hydroxy-atorvastatin lactone [cytosol] => 2-hydroxy-atorvastatin-lactone / ortho-hydroxy-atorvastatin lactone [periplasm]. beta-glucuronidase reaction product export 2-hydroxy-atorvastatin-lactone / ortho-hydroxy-atorvastatin lactone, periplasmatic, no gene assigned.
- 2-hydroxy-atorvastatin-lactone / ortho-hydroxy-atorvastatin lactone [extracellular space] <=> 2-hydroxy-atorvastatin-lactone / ortho-hydroxy-atorvastatin lactone [periplasm]. 2-hydroxy-atorvastatin-lactone / ortho-hydroxy-atorvastatin lactone diffusion extracellular to periplasm, no gene assigned.
- 2-hydroxy S-ibuprofen-glucuronide [extracellular space] <=> 2-hydroxy S-ibuprofen-glucuronide [periplasm]. 2-hydroxy S-ibuprofen-glucuronide diffusion extracellular to periplasm, no gene assigned.
- 2-hydroxy S-ibuprofen-glucuronide [periplasm] + H+ [periplasm] => 2-hydroxy S-ibuprofen-glucuronide [cytosol] + H+ [cytosol]. Glucuronate transport in via proton symport (in),2-hydroxy S-ibuprofen-glucuronide, periplasmatic, no gene assigned.
- 2-hydroxy-S-ibuprofen [cytosol] => 2-hydroxy-S-ibuprofen [periplasm]. beta-glucuronidase reaction product export,2-hydroxy-S-ibuprofen, periplasmatic, no gene assigned.
- 2-hydroxy-S-ibuprofen [extracellular space] <=> 2-hydroxy-S-ibuprofen [periplasm]. 2-hydroxy-S-ibuprofen diffusion extracellular to periplasm, no gene assigned.
- 2-Hydroxyphenylacetate [extracellular space] <=> 2-Hydroxyphenylacetate [periplasm]. 2-Hydroxyphenylacetate diffusion extracellular to periplasm, no gene assigned.
- 2-Hydroxyphenylacetate [periplasm] + H+ [periplasm] <=> 2-Hydroxyphenylacetate [cytosol] + H+ [cytosol]. 2-Hydroxyphenylacetate transport in via proton symport reversible, periplasmatic, no gene assigned.
- 2-Oxobutanoate [extracellular space] <=> 2-Oxobutanoate [periplasm]. 2-Oxobutanoate diffusion extracellular to periplasm, no gene assigned.
- 2-Oxobutanoate [periplasm] + H+ [periplasm] <=> 2-Oxobutanoate [cytosol] + H+ [cytosol]. 2-Oxobutanoate transport via proton symport, reversible, periplasmatic, no gene assigned.
- 2-Hydroxy Carbamazepine Glucuronide [extracellular space] <=> 2-Hydroxy Carbamazepine Glucuronide [periplasm]. 2-Hydroxy Carbamazepine Glucuronide diffusion extracellular to periplasm, no gene assigned.
- 2-Hydroxy Carbamazepine Glucuronide [periplasm] + H+ [periplasm] => 2-Hydroxy Carbamazepine Glucuronide [cytosol] + H+ [cytosol]. Glucuronate transport in via proton symport 2-Hydroxy Carbamazepine Glucuronide, periplasmatic, no gene assigned.
- 2-Hydroxycarbamazepine [cytosol] => 2-Hydroxycarbamazepine [periplasm]. beta-glucuronidase reaction product export 2-Hydroxycarbamazepine, periplasmatic, no gene assigned.
- 2-Hydroxycarbamazepine [extracellular space] <=> 2-Hydroxycarbamazepine [periplasm]. 2-Hydroxycarbamazepine diffusion extracellular to periplasm, no gene assigned.
- 2-Hydroxymetronidazole Glucuronide [extracellular space] <=> 2-Hydroxymetronidazole Glucuronide [periplasm]. 2-Hydroxymetronidazole Glucuronide diffusion extracellular to periplasm, no gene assigned.
- 2-Hydroxymetronidazole Glucuronide [periplasm] + H+ [periplasm] => 2-Hydroxymetronidazole Glucuronide [cytosol] + H+ [cytosol]. Glucuronate transport in via proton symport 2-Hydroxymetronidazole Glucuronide, periplasmatic, no gene assigned.
- 2-Hydroxymetronidazole [cytosol] => 2-Hydroxymetronidazole [periplasm]. beta-glucuronidase reaction product export 2-Hydroxymetronidazole, periplasmatic, no gene assigned.
- 2-Hydroxymetronidazole [extracellular space] <=> 2-Hydroxymetronidazole [periplasm]. 2-Hydroxymetronidazole diffusion extracellular to periplasm, no gene assigned.
- L-dopa [extracellular space] <=> L-dopa [periplasm]. L-dopa diffusion extracellular to periplasm, no gene assigned.
- L-dopa [periplasm] + Dopamine [cytosol] <=> L-dopa [cytosol] + Dopamine [periplasm]. L-Dopa/Dopamine antiport, periplasmatic, no gene assigned.
- Dopamine [extracellular space] <=> Dopamine [periplasm]. Dopamine diffusion extracellular to periplasm, no gene assigned.
- 3-hydroxy S-ibuprofen-glucuronide [extracellular space] <=> 3-hydroxy S-ibuprofen-glucuronide [periplasm]. 3-hydroxy S-ibuprofen-glucuronide diffusion extracellular to periplasm, no gene assigned.
- 3-hydroxy S-ibuprofen-glucuronide [periplasm] + H+ [periplasm] => 3-hydroxy S-ibuprofen-glucuronide [cytosol] + H+ [cytosol]. Glucuronate transport in via proton symport (in),3-hydroxy S-ibuprofen-glucuronide, periplasmatic, no gene assigned.
- 3-hydroxy S-ibuprofen [cytosol] => 3-hydroxy S-ibuprofen [periplasm]. beta-glucuronidase reaction product export,3-hydroxy S-ibuprofen, periplasmatic, no gene assigned.
- 3-hydroxy S-ibuprofen [extracellular space] <=> 3-hydroxy S-ibuprofen [periplasm]. 3-hydroxy S-ibuprofen diffusion extracellular to periplasm, no gene assigned.
- 3-methoxy-acetaminophen [cytosol] => 3-methoxy-acetaminophen [periplasm]. beta-glucuronidase reaction product export 3-methoxy-acetaminophen, periplasmatic, no gene assigned.
- 3-methoxy-acetaminophen [extracellular space] <=> 3-methoxy-acetaminophen [periplasm]. 3-methoxy-acetaminophen diffusion extracellular to periplasm, no gene assigned.
- 3-Hydroxy Carbamazepine Glucuronide [extracellular space] <=> 3-Hydroxy Carbamazepine Glucuronide [periplasm]. 3-Hydroxy Carbamazepine Glucuronide diffusion extracellular to periplasm, no gene assigned.
- 3-Hydroxy Carbamazepine Glucuronide [periplasm] + H+ [periplasm] => 3-Hydroxy Carbamazepine Glucuronide [cytosol] + H+ [cytosol]. Glucuronate transport in via proton symport 3-Hydroxy Carbamazepine Glucuronide, periplasmatic, no gene assigned.
- 3-Hydroxycarbamazepine [cytosol] => 3-Hydroxycarbamazepine [periplasm]. beta-glucuronidase reaction product export 3-Hydroxycarbamazepine, periplasmatic, no gene assigned.
- 3-Hydroxycarbamazepine [extracellular space] <=> 3-Hydroxycarbamazepine [periplasm]. 3-Hydroxycarbamazepine diffusion extracellular to periplasm, no gene assigned.
- 3-Hydroxydesloratadine Glucuronide [extracellular space] <=> 3-Hydroxydesloratadine Glucuronide [periplasm]. 3-Hydroxydesloratadine Glucuronide diffusion extracellular to periplasm, no gene assigned.
- 3-Hydroxydesloratadine Glucuronide [periplasm] + H+ [periplasm] => 3-Hydroxydesloratadine Glucuronide [cytosol] + H+ [cytosol]. Glucuronate transport in via proton symport 3-Hydroxydesloratadine Glucuronide, periplasmatic, no gene assigned.
- 3-Hydroxydesloratadine [cytosol] => 3-Hydroxydesloratadine [periplasm]. beta-glucuronidase reaction product export 3-Hydroxydesloratadine, periplasmatic, no gene assigned.
- 3-Hydroxydesloratadine [extracellular space] <=> 3-Hydroxydesloratadine [periplasm]. 3-Hydroxydesloratadine diffusion extracellular to periplasm, no gene assigned.
- 3-Hydroxy N-Desethylamiodarone Glucuronide (3-Hydroxy_MDEA_Glc) (M15) [extracellular space] <=> 3-Hydroxy N-Desethylamiodarone Glucuronide (3-Hydroxy_MDEA_Glc) (M15) [periplasm]. 3-Hydroxy N-Desethylamiodarone Glucuronide (3-Hydroxy_MDEA_Glc) (M15) diffusion extracellular to periplasm, no gene assigned.
- 3-Hydroxy N-Desethylamiodarone Glucuronide (3-Hydroxy_MDEA_Glc) (M15) [periplasm] + H+ [periplasm] => 3-Hydroxy N-Desethylamiodarone Glucuronide (3-Hydroxy_MDEA_Glc) (M15) [cytosol] + H+ [cytosol]. Glucuronate transport in via proton symport 3-Hydroxy N-Desethylamiodarone Glucuronide (3-Hydroxy_MDEA_Glc) (M15), periplasmatic, no gene assigned.
- 3-Hydroxy N-Desethylamiodarone (3-Hydroxy_MDEA) (M8) [cytosol] => 3-Hydroxy N-Desethylamiodarone (3-Hydroxy_MDEA) (M8) [periplasm]. beta-glucuronidase reaction product export 3-Hydroxy N-Desethylamiodarone (3-Hydroxy_MDEA) (M8), periplasmatic, no gene assigned.
- 3-Hydroxy N-Desethylamiodarone (3-Hydroxy_MDEA) (M8) [extracellular space] <=> 3-Hydroxy N-Desethylamiodarone (3-Hydroxy_MDEA) (M8) [periplasm]. 3-Hydroxy N-Desethylamiodarone (3-Hydroxy_MDEA) (M8) diffusion extracellular to periplasm, no gene assigned.
- 3-Hydroxymorphinan O-Glucuronide [extracellular space] <=> 3-Hydroxymorphinan O-Glucuronide [periplasm]. 3-Hydroxymorphinan O-Glucuronide diffusion extracellular to periplasm, no gene assigned.
- 3-Hydroxymorphinan O-Glucuronide [periplasm] + H+ [periplasm] => 3-Hydroxymorphinan O-Glucuronide [cytosol] + H+ [cytosol]. Glucuronate transport in via proton symport 3-Hydroxymorphinan O-Glucuronide, periplasmatic, no gene assigned.
- 3-Hydroxymorphinan [cytosol] => 3-Hydroxymorphinan [periplasm]. beta-glucuronidase reaction product export 3-Hydroxymorphinan, periplasmatic, no gene assigned.
- 3-Hydroxymorphinan [extracellular space] <=> 3-Hydroxymorphinan [periplasm]. 3-Hydroxymorphinan diffusion extracellular to periplasm, no gene assigned.
- 4-Aminobutanoate [extracellular space] <=> 4-Aminobutanoate [periplasm]. 4-Aminobutanoate diffusion extracellular to periplasm, no gene assigned.
- 4-Aminobutanoate [periplasm] + H+ [periplasm] => 4-Aminobutanoate [cytosol] + H+ [cytosol]. 4-aminobutyrate reversible transport in via proton symport, irreversible, periplasmatic, no gene assigned.
- 4-Aminobutanoate [cytosol] + L-glutamate [periplasm] <=> 4-Aminobutanoate [periplasm] + L-glutamate [cytosol]. 4-aminobutyrate/glutamate antiport, periplasmatic, no gene assigned.
- 4-Aminobenzoate [extracellular space] <=> 4-Aminobenzoate [periplasm]. 4-Aminobenzoate diffusion extracellular to periplasm, no gene assigned.
- 4-Aminobenzoate [periplasm] + H+ [periplasm] => 4-Aminobenzoate [cytosol] + H+ [cytosol]. 4-aminobenzoic acid transport via proton symport, periplasmatic, no gene assigned.
- 4-Dehydroxytempol 1-O-Glucuronide [extracellular space] <=> 4-Dehydroxytempol 1-O-Glucuronide [periplasm]. 4-Dehydroxytempol 1-O-Glucuronide diffusion extracellular to periplasm, no gene assigned.
- 4-Dehydroxytempol 1-O-Glucuronide [periplasm] + H+ [periplasm] => 4-Dehydroxytempol 1-O-Glucuronide [cytosol] + H+ [cytosol]. Glucuronate transport in via proton symport 4-Dehydroxytempol 1-O-Glucuronide, periplasmatic, no gene assigned.
- 4-Dehydroxytempol [cytosol] => 4-Dehydroxytempol [periplasm]. beta-glucuronidase reaction product export 4-Dehydroxytempol, periplasmatic, no gene assigned.
- 4-Dehydroxytempol [extracellular space] <=> 4-Dehydroxytempol [periplasm]. 4-Dehydroxytempol diffusion extracellular to periplasm, no gene assigned.
- 4-OH-midazolam-glucuronide [extracellular space] <=> 4-OH-midazolam-glucuronide [periplasm]. 4-OH-midazolam-glucuronide diffusion extracellular to periplasm, no gene assigned.
- 4-OH-midazolam-glucuronide [periplasm] + H+ [periplasm] => 4-OH-midazolam-glucuronide [cytosol] + H+ [cytosol]. Glucuronate transport in via proton symport 4-OH-midazolam-glucuronide, periplasmatic, no gene assigned.
- 4-OH-midazolam [cytosol] => 4-OH-midazolam [periplasm]. beta-glucuronidase reaction product export 4-OH-midazolam, periplasmatic, no gene assigned.
- 4-OH-midazolam [extracellular space] <=> 4-OH-midazolam [periplasm]. 4-OH-midazolam diffusion extracellular to periplasm, no gene assigned.
- 4-Hydroxydiclofenac Glucuronide [extracellular space] <=> 4-Hydroxydiclofenac Glucuronide [periplasm]. 4-Hydroxydiclofenac Glucuronide diffusion extracellular to periplasm, no gene assigned.
- 4-Hydroxydiclofenac Glucuronide [periplasm] + H+ [periplasm] => 4-Hydroxydiclofenac Glucuronide [cytosol] + H+ [cytosol]. Glucuronate transport in via proton symport 4-Hydroxydiclofenac Glucuronide, periplasmatic, no gene assigned.
- 4-Hydroxydiclofenac [cytosol] => 4-Hydroxydiclofenac [periplasm]. beta-glucuronidase reaction product export 4-Hydroxydiclofenac, periplasmatic, no gene assigned.
- 4-Hydroxydiclofenac [extracellular space] <=> 4-Hydroxydiclofenac [periplasm]. 4-Hydroxydiclofenac diffusion extracellular to periplasm, no gene assigned.
- 4-Hydroxybenzyl Ketoprofen Glucuronide [extracellular space] <=> 4-Hydroxybenzyl Ketoprofen Glucuronide [periplasm]. 4-Hydroxybenzyl Ketoprofen Glucuronide diffusion extracellular to periplasm, no gene assigned.
- 4-Hydroxybenzyl Ketoprofen Glucuronide [periplasm] + H+ [periplasm] => 4-Hydroxybenzyl Ketoprofen Glucuronide [cytosol] + H+ [cytosol]. Glucuronate transport in via proton symport 4-Hydroxybenzyl Ketoprofen Glucuronide, periplasmatic, no gene assigned.
- 4-Hydroxybenzyl Ketoprofen [cytosol] => 4-Hydroxybenzyl Ketoprofen [periplasm]. beta-glucuronidase reaction product export 4-Hydroxybenzyl Ketoprofen, periplasmatic, no gene assigned.
- 4-Hydroxybenzyl Ketoprofen [extracellular space] <=> 4-Hydroxybenzyl Ketoprofen [periplasm]. 4-Hydroxybenzyl Ketoprofen diffusion extracellular to periplasm, no gene assigned.
- 4-Hydroxy Levamisole Glucuronide [extracellular space] <=> 4-Hydroxy Levamisole Glucuronide [periplasm]. 4-Hydroxy Levamisole Glucuronide diffusion extracellular to periplasm, no gene assigned.
- 4-Hydroxy Levamisole Glucuronide [periplasm] + H+ [periplasm] => 4-Hydroxy Levamisole Glucuronide [cytosol] + H+ [cytosol]. Glucuronate transport in via proton symport 4-Hydroxy Levamisole Glucuronide, periplasmatic, no gene assigned.
- 4-Hydroxy Levamisole (M1) [cytosol] => 4-Hydroxy Levamisole (M1) [periplasm]. beta-glucuronidase reaction product export 4-Hydroxy Levamisole (M1), periplasmatic, no gene assigned.
- 4-Hydroxy Levamisole (M1) [extracellular space] <=> 4-Hydroxy Levamisole (M1) [periplasm]. 4-Hydroxy Levamisole (M1) diffusion extracellular to periplasm, no gene assigned.
- 4-Hydroxymethamphetamine Glucuronide [extracellular space] <=> 4-Hydroxymethamphetamine Glucuronide [periplasm]. 4-Hydroxymethamphetamine Glucuronide diffusion extracellular to periplasm, no gene assigned.
- 4-Hydroxymethamphetamine Glucuronide [periplasm] + H+ [periplasm] => 4-Hydroxymethamphetamine Glucuronide [cytosol] + H+ [cytosol]. Glucuronate transport in via proton symport 4-Hydroxymethamphetamine Glucuronide, periplasmatic, no gene assigned.
- 4-Hydroxymethamphetamine [cytosol] => 4-Hydroxymethamphetamine [periplasm]. beta-glucuronidase reaction product export 4-Hydroxymethamphetamine, periplasmatic, no gene assigned.
- 4-Hydroxymethamphetamine [extracellular space] <=> 4-Hydroxymethamphetamine [periplasm]. 4-Hydroxymethamphetamine diffusion extracellular to periplasm, no gene assigned.
- 4-Hydroxypropranolol Glucuronide [extracellular space] <=> 4-Hydroxypropranolol Glucuronide [periplasm]. 4-Hydroxypropranolol Glucuronide diffusion extracellular to periplasm, no gene assigned.
- 4-Hydroxypropranolol Glucuronide [periplasm] + H+ [periplasm] => 4-Hydroxypropranolol Glucuronide [cytosol] + H+ [cytosol]. Glucuronate transport in via proton symport 4-Hydroxypropranolol Glucuronide, periplasmatic, no gene assigned.
- 4-Hydroxypropanolol [cytosol] => 4-Hydroxypropanolol [periplasm]. beta-glucuronidase reaction product export 4-Hydroxypropanolol, periplasmatic, no gene assigned.
- 4-Hydroxypropanolol [extracellular space] <=> 4-Hydroxypropanolol [periplasm]. 4-Hydroxypropanolol diffusion extracellular to periplasm, no gene assigned.
- 4-Hydroxy Triazolam Glucuronide [extracellular space] <=> 4-Hydroxy Triazolam Glucuronide [periplasm]. 4-Hydroxy Triazolam Glucuronide diffusion extracellular to periplasm, no gene assigned.
- 4-Hydroxy Triazolam Glucuronide [periplasm] + H+ [periplasm] => 4-Hydroxy Triazolam Glucuronide [cytosol] + H+ [cytosol]. Glucuronate transport in via proton symport 4-Hydroxy Triazolam Glucuronide, periplasmatic, no gene assigned.
- 4-Hydroxytriazolam [cytosol] => 4-Hydroxytriazolam [periplasm]. beta-glucuronidase reaction product export 4-Hydroxytriazolam, periplasmatic, no gene assigned.
- 4-Hydroxytriazolam [extracellular space] <=> 4-Hydroxytriazolam [periplasm]. 4-Hydroxytriazolam diffusion extracellular to periplasm, no gene assigned.
- 4-Hydroxyvoriconazole Glucuronide [extracellular space] <=> 4-Hydroxyvoriconazole Glucuronide [periplasm]. 4-Hydroxyvoriconazole Glucuronide diffusion extracellular to periplasm, no gene assigned.
- 4-Hydroxyvoriconazole Glucuronide [periplasm] + H+ [periplasm] => 4-Hydroxyvoriconazole Glucuronide [cytosol] + H+ [cytosol]. Glucuronate transport in via proton symport 4-Hydroxyvoriconazole Glucuronide, periplasmatic, no gene assigned.
- 4-Hydroxyvoriconazole [cytosol] => 4-Hydroxyvoriconazole [periplasm]. beta-glucuronidase reaction product export 4-Hydroxyvoriconazole, periplasmatic, no gene assigned.
- 4-Hydroxyvoriconazole [extracellular space] <=> 4-Hydroxyvoriconazole [periplasm]. 4-Hydroxyvoriconazole diffusion extracellular to periplasm, no gene assigned.
- 5-Aminosalicylic Acid (Mesalamine) [extracellular space] <=> 5-Aminosalicylic Acid (Mesalamine) [periplasm]. 5-aminosalicylic acid (Mesalamine) diffusion extracellular to periplasm, no gene assigned.
- 5-Aminosalicylic Acid (Mesalamine) [periplasm] <=> 5-Aminosalicylic Acid (Mesalamine) [cytosol]. 5-aminosalicylic acid permease, periplasmatic, no gene assigned.
- 5-Fluorouracil [extracellular space] <=> 5-Fluorouracil [periplasm]. 5-Fluorouracil diffusion extracellular to periplasm, no gene assigned.
- 5-Fluorouracil [periplasm] <=> 5-Fluorouracil [cytosol]. 5-Fluorouracil transport via Faciliated Diffusion, periplasmatic, no gene assigned.
- 5-Methyltetrahydrofolate [extracellular space] <=> 5-Methyltetrahydrofolate [periplasm]. 5-Methyltetrahydrofolate diffusion extracellular to periplasm, no gene assigned.
- 5-hydroxy-fluvastatin-glucuronide [extracellular space] <=> 5-hydroxy-fluvastatin-glucuronide [periplasm]. 5-hydroxy-fluvastatin-glucuronide diffusion extracellular to periplasm, no gene assigned.
- 5-hydroxy-fluvastatin-glucuronide [periplasm] + H+ [periplasm] => 5-hydroxy-fluvastatin-glucuronide [cytosol] + H+ [cytosol]. Glucuronate transport in via proton symport 5-hydroxy-fluvastatin-glucuronide, periplasmatic, no gene assigned.
- 5-hydroxy-fluvastatin [cytosol] => 5-hydroxy-fluvastatin [periplasm]. beta-glucuronidase reaction product export 5-hydroxy-fluvastatin, periplasmatic, no gene assigned.
- 5-hydroxy-fluvastatin [extracellular space] <=> 5-hydroxy-fluvastatin [periplasm]. 5-hydroxy-fluvastatin diffusion extracellular to periplasm, no gene assigned.
- 5-Hydroxy-Sulfapyridine-O-Glucuronide [extracellular space] <=> 5-Hydroxy-Sulfapyridine-O-Glucuronide [periplasm]. 5-Hydroxy-Sulfapyridine-O-Glucuronide diffusion extracellular to periplasm, no gene assigned.
- 5-Hydroxy-Sulfapyridine-O-Glucuronide [periplasm] + H+ [periplasm] => 5-Hydroxy-Sulfapyridine-O-Glucuronide [cytosol] + H+ [cytosol]. Glucuronate transport in via proton symport 5-Hydroxy-Sulfapyridine-O-Glucuronide, periplasmatic, no gene assigned.
- 5-Hydroxy-Sulfapyridine [cytosol] => 5-Hydroxy-Sulfapyridine [periplasm]. beta-glucuronidase reaction product export 5-Hydroxy-Sulfapyridine, periplasmatic, no gene assigned.
- 5-Hydroxy-Sulfapyridine [extracellular space] <=> 5-Hydroxy-Sulfapyridine [periplasm]. 5-Hydroxy-Sulfapyridine diffusion extracellular to periplasm, no gene assigned.
- 6-beta-OH-gliclazide-glucuronide [extracellular space] <=> 6-beta-OH-gliclazide-glucuronide [periplasm]. 6-beta-OH-gliclazide-glucuronide diffusion extracellular to periplasm, no gene assigned.
- 6-beta-OH-gliclazide-glucuronide [periplasm] + H+ [periplasm] => 6-beta-OH-gliclazide-glucuronide [cytosol] + H+ [cytosol]. Glucuronate transport in via proton symport 6-beta-OH-gliclazide-glucuronide, periplasmatic, no gene assigned.
- 6-beta-OH-gliclazide [cytosol] => 6-beta-OH-gliclazide [periplasm]. beta-glucuronidase reaction product export 6-beta-OH-gliclazide, periplasmatic, no gene assigned.
- 6-beta-OH-gliclazide [extracellular space] <=> 6-beta-OH-gliclazide [periplasm]. 6-beta-OH-gliclazide diffusion extracellular to periplasm, no gene assigned.
- 6-hydroxy-fluvastatin-glucuronide [extracellular space] <=> 6-hydroxy-fluvastatin-glucuronide [periplasm]. 6-hydroxy-fluvastatin-glucuronide diffusion extracellular to periplasm, no gene assigned.
- 6-hydroxy-fluvastatin-glucuronide [periplasm] + H+ [periplasm] => 6-hydroxy-fluvastatin-glucuronide [cytosol] + H+ [cytosol]. Glucuronate transport in via proton symport 6-hydroxy-fluvastatin-glucuronide, periplasmatic, no gene assigned.
- 6-hydroxy-fluvastatin [cytosol] => 6-hydroxy-fluvastatin [periplasm]. beta-glucuronidase reaction product export 6-hydroxy-fluvastatin, periplasmatic, no gene assigned.
- 6-hydroxy-fluvastatin [extracellular space] <=> 6-hydroxy-fluvastatin [periplasm]. 6-hydroxy-fluvastatin diffusion extracellular to periplasm, no gene assigned.
- 7-Aminoclonazepam [extracellular space] <=> 7-Aminoclonazepam [periplasm]. 7-Aminoclonazepam diffusion extracellular to periplasm, no gene assigned.
- 7-beta-OH-gliclazide-glucuronide [extracellular space] <=> 7-beta-OH-gliclazide-glucuronide [periplasm]. 7-beta-OH-gliclazide-glucuronide diffusion extracellular to periplasm, no gene assigned.
- 7-beta-OH-gliclazide-glucuronide [periplasm] + H+ [periplasm] => 7-beta-OH-gliclazide-glucuronide [cytosol] + H+ [cytosol]. Glucuronate transport in via proton symport (in),7-beta-OH-gliclazide-glucuronide, periplasmatic, no gene assigned.
- 7-beta-OH-gliclazide [cytosol] => 7-beta-OH-gliclazide [periplasm]. beta-glucuronidase reaction product export,7-beta-OH-gliclazide, periplasmatic, no gene assigned.
- 7-beta-OH-gliclazide [extracellular space] <=> 7-beta-OH-gliclazide [periplasm]. 7-beta-OH-gliclazide diffusion extracellular to periplasm, no gene assigned.
- 7-Dehydrochenodeoxycholate [extracellular space] <=> 7-Dehydrochenodeoxycholate [periplasm]. 7-Dehydrochenodeoxycholate diffusion extracellular to periplasm, no gene assigned.
- 3alpha,12alpha-Dihydroxy-7-oxo-5beta-cholanate [extracellular space] <=> 3alpha,12alpha-Dihydroxy-7-oxo-5beta-cholanate [periplasm]. 3alpha,12alpha-Dihydroxy-7-oxo-5beta-cholanate diffusion extracellular to periplasm, no gene assigned.
- 3alpha,12alpha-Dihydroxy-7-oxo-5beta-cholanate [periplasm] + H+ [periplasm] <=> 3alpha,12alpha-Dihydroxy-7-oxo-5beta-cholanate [cytosol] + H+ [cytosol]. Bile acid transport, 7-Dehydrocholate, periplasmatic, no gene assigned.
- 7-hydroxy-Efavirenz Glucuronide [extracellular space] <=> 7-hydroxy-Efavirenz Glucuronide [periplasm]. 7-hydroxy-Efavirenz Glucuronide diffusion extracellular to periplasm, no gene assigned.
- 7-hydroxy-Efavirenz Glucuronide [periplasm] + H+ [periplasm] => 7-hydroxy-Efavirenz Glucuronide [cytosol] + H+ [cytosol]. Glucuronate transport in via proton symport 7-hydroxy-Efavirenz Glucuronide, periplasmatic, no gene assigned.
- 7-hydroxy-Efavirenz [cytosol] => 7-hydroxy-Efavirenz [periplasm]. beta-glucuronidase reaction product export 7-hydroxy-Efavirenz, periplasmatic, no gene assigned.
- 7-hydroxy-Efavirenz [extracellular space] <=> 7-hydroxy-Efavirenz [periplasm]. 7-hydroxy-Efavirenz diffusion extracellular to periplasm, no gene assigned.
- 8,14-Dihydroxyefavirenz Glucuronide [extracellular space] <=> 8,14-Dihydroxyefavirenz Glucuronide [periplasm]. 8,14-Dihydroxyefavirenz Glucuronide diffusion extracellular to periplasm, no gene assigned.
- 8,14-Dihydroxyefavirenz Glucuronide [periplasm] + H+ [periplasm] => 8,14-Dihydroxyefavirenz Glucuronide [cytosol] + H+ [cytosol]. Glucuronate transport in via proton symport 8 14-Dihydroxyefavirenz Glucuronide, periplasmatic, no gene assigned.
- 8,14-Dihydroxyefavirenz [cytosol] => 8,14-Dihydroxyefavirenz [periplasm]. beta-glucuronidase reaction product export 8 14-Dihydroxyefavirenz, periplasmatic, no gene assigned.
- 8,14-Dihydroxyefavirenz [extracellular space] <=> 8,14-Dihydroxyefavirenz [periplasm]. 8,14-Dihydroxyefavirenz diffusion extracellular to periplasm, no gene assigned.
- 8-hydroxy-Efavirenz Glucuronide [extracellular space] <=> 8-hydroxy-Efavirenz Glucuronide [periplasm]. 8-hydroxy-Efavirenz Glucuronide diffusion extracellular to periplasm, no gene assigned.
- 8-hydroxy-Efavirenz Glucuronide [periplasm] + H+ [periplasm] => 8-hydroxy-Efavirenz Glucuronide [cytosol] + H+ [cytosol]. Glucuronate transport in via proton symport 8-hydroxy-Efavirenz Glucuronide, periplasmatic, no gene assigned.
- 8-hydroxy-Efavirenz [cytosol] => 8-hydroxy-Efavirenz [periplasm]. beta-glucuronidase reaction product export 8-hydroxy-Efavirenz, periplasmatic, no gene assigned.
- 8-hydroxy-Efavirenz [extracellular space] <=> 8-hydroxy-Efavirenz [periplasm]. 8-hydroxy-Efavirenz diffusion extracellular to periplasm, no gene assigned.
- N-Acetyl-5-Aminosalicylic Acid [cytosol] <=> N-Acetyl-5-Aminosalicylic Acid [periplasm]. N-Acetyl-5-Aminosalicylic Acid permease, periplasmatic, no gene assigned.
- N-Acetyl-5-Aminosalicylic Acid [extracellular space] <=> N-Acetyl-5-Aminosalicylic Acid [periplasm]. N-Acetyl-5-Aminosalicylic Acid diffusion extracellular to periplasm, no gene assigned.
- Acetoacetate [extracellular space] <=> Acetoacetate [periplasm]. acetoacetate diffusion extracellular to periplasm, no gene assigned.
- Acetoacetate [periplasm] + H+ [periplasm] <=> Acetoacetate [cytosol] + H+ [cytosol]. Acetoacetate Transport via Proton Symport, periplasmatic, no gene assigned.
- Acetaldehyde [extracellular space] <=> Acetaldehyde [periplasm]. acetaldehyde diffusion extracellular to periplasm, no gene assigned.
- Acetaldehyde [periplasm] <=> Acetaldehyde [cytosol]. Acetaldehyde Reversible Transport, periplasmatic, no gene assigned.
- N-acetyl-D-glucosamine [extracellular space] <=> N-acetyl-D-glucosamine [periplasm]. N-acetyl-D-glucosamine diffusion extracellular to periplasm, no gene assigned.
- N-acetyl-D-glucosamine [periplasm] + Phosphoenolpyruvate [cytosol] => N-acetyl-D-glucosamine 6-phosphate(2-) [cytosol] + Pyruvate [cytosol]. N-Acetyl-D-glucosamine transport via PEP:Pyr PTS, periplasmatic, no gene assigned.
- N-Acetylisoniazid [cytosol] <=> N-Acetylisoniazid [periplasm]. N-Acetylisoniazid permease, periplasmatic, no gene assigned.
- N-Acetylisoniazid [extracellular space] <=> N-Acetylisoniazid [periplasm]. N-Acetylisoniazid diffusion extracellular to periplasm, no gene assigned.
- Acetaminophen glucuronide [extracellular space] <=> Acetaminophen glucuronide [periplasm]. Acetaminophen glucuronide diffusion extracellular to periplasm, no gene assigned.
- Acetaminophen glucuronide [periplasm] + H+ [periplasm] => Acetaminophen glucuronide [cytosol] + H+ [cytosol]. Glucuronate transport in via proton symport Acetaminophen glucuronide, periplasmatic, no gene assigned.
- Acetaminophen Glucuronide [extracellular space] <=> Acetaminophen Glucuronide [periplasm]. Acetaminophen Glucuronide diffusion extracellular to periplasm, no gene assigned.
- Acetaminophen Glucuronide [periplasm] + H+ [periplasm] => Acetaminophen Glucuronide [cytosol] + H+ [cytosol]. Glucuronate transport in via proton symport Acetaminophen Glucuronide, periplasmatic, no gene assigned.
- acetaminophen/ paracetamol [cytosol] => acetaminophen/ paracetamol [periplasm]. beta-glucuronidase reaction product export Acetaminophen, periplasmatic, no gene assigned.
- acetaminophen/ paracetamol [extracellular space] <=> acetaminophen/ paracetamol [periplasm]. acetaminophen/ paracetamol diffusion extracellular to periplasm, no gene assigned.
- Acetyl 4-Aminobenzoylglycine Glucuronide [extracellular space] <=> Acetyl 4-Aminobenzoylglycine Glucuronide [periplasm]. Acetyl 4-Aminobenzoylglycine Glucuronide diffusion extracellular to periplasm, no gene assigned.
- Acetyl 4-Aminobenzoylglycine Glucuronide [periplasm] + H+ [periplasm] => Acetyl 4-Aminobenzoylglycine Glucuronide [cytosol] + H+ [cytosol]. Glucuronate transport in via proton symport Acetyl 4-Aminobenzoylglycine Glucuronide, periplasmatic, no gene assigned.
- Acetyl 4-Aminobenzoylglycine [cytosol] => Acetyl 4-Aminobenzoylglycine [periplasm]. beta-glucuronidase reaction product export Acetyl 4-Aminobenzoylglycine, periplasmatic, no gene assigned.
- Acetyl 4-Aminobenzoylglycine [extracellular space] <=> Acetyl 4-Aminobenzoylglycine [periplasm]. Acetyl 4-Aminobenzoylglycine diffusion extracellular to periplasm, no gene assigned.
- Acetate [extracellular space] <=> Acetate [periplasm]. acetate diffusion extracellular to periplasm, no gene assigned.
- Acetate [periplasm] <=> Acetate [cytosol]. acetate transporter, periplasmatic, no gene assigned.
- Adenosine [extracellular space] <=> Adenosine [periplasm]. Adenosine diffusion extracellular to periplasm, no gene assigned.
- Adenosine [periplasm] + H+ [periplasm] <=> Adenosine [cytosol] + H+ [cytosol]. Adenosine Transport Cnt3, periplasmatic, no gene assigned.
- Adenosylcobalamin [extracellular space] <=> Adenosylcobalamin [periplasm]. Adenosylcobalamin diffusion extracellular to periplasm, no gene assigned.
- Adenosylcobalamin [periplasm] + ATP [cytosol] + H2O [cytosol] => Adenosylcobalamin [cytosol] + ADP [cytosol] + H+ [cytosol] + phosphate [cytosol]. Adenosylcobalamin transport via ABC system, periplasmatic, no gene assigned.
- Adenosylcobalamin [cytosol] => Adenosylcobalamin [periplasm]. Release of B12 by SIMPle Diffusion, periplasmatic, no gene assigned.